Pentose and glucuronate interconversions in Lacticaseibacillus casei
Subsystem of Lactobacillus casei strain Z11 (Tjmoutinho/Lactobacillus), a genome-scale metabolic model of Lacticaseibacillus casei. It holds 8 reactions and 10 genes.
The model file names no subsystems; reactions are grouped by the subsystem or pathway that their identifiers have in BiGG, VMH, KEGG or MetaCyc, so a group may be only a fragment of its pathway.

reaction | equation | compartment | EC | gene rule | PMID
ATP:D-ribulose 5-phosphotransferase | ATP + D-Ribulose <-> ADP + H+ + D-Ribulose5-phosphate | cytosol | 2.7.1.16, 2.7.1.47 | 1582__SBML_DOTNSBML_DOT__peg_._965 | -
D-xylose aldose-ketose-isomerase | Xylose <-> D-Lyxulose | cytosol | 5.3.1.5 | 1582__SBML_DOTNSBML_DOT__peg_._1993 | -
UTP:alpha-D-glucose-1-phosphate uridylyltransferase | UTP + Glucose-1-phosphate <-> PPi + UDP-glucose | cytosol | 2.7.7.9 | 1582__SBML_DOTNSBML_DOT__peg_._32 or 1582__SBML_DOTNSBML_DOT__peg_._38 | -
rxn05122 | H2O + Digalacturonate <-> 2 D-Galacturonate | cytosol | 3.2.1.67 | 1582__SBML_DOTNSBML_DOT__peg_._2029 | -
L-ribulose-5-phosphate 3-epimerase | L-ribulose-5-phosphate <-> L-Xylulose 5-phosphate | cytosol | 5.-.-.-, 5.1.3.1, 5.1.3.22 | 1582__SBML_DOTNSBML_DOT__peg_._1803 or 1582__SBML_DOTNSBML_DOT__peg_._665 | -
L-Arabitol:NADP+ 1-oxidoreductase | NADP + L-Lyxitol <-> NADPH + H+ + L-Arabinose | cytosol | 1.1.1.21 | 1582__SBML_DOTNSBML_DOT__peg_._2845 | -
L-Arabinose aldose-ketose-isomerase | L-Arabinose <-> L-Ribulose | cytosol | 5.3.1.4 | 1582__SBML_DOTNSBML_DOT__peg_._993 | -
L-xylulose 1-phosphate glycolaldehyde-lyase (glycerone-phosphate-forming) | L-Xylulose 1-phosphate <-> Glycerone-phosphate + Glycolaldehyde | cytosol | 4.1.2.19 | 1582__SBML_DOTNSBML_DOT__peg_._2452 | -

Genes: 1582__SBML_DOTNSBML_DOT__peg_._965, 1582__SBML_DOTNSBML_DOT__peg_._993, 1582__SBML_DOTNSBML_DOT__peg_._1993, 1582__SBML_DOTNSBML_DOT__peg_._32, 1582__SBML_DOTNSBML_DOT__peg_._38, 1582__SBML_DOTNSBML_DOT__peg_._2029, 1582__SBML_DOTNSBML_DOT__peg_._1803, 1582__SBML_DOTNSBML_DOT__peg_._665, 1582__SBML_DOTNSBML_DOT__peg_._2845, 1582__SBML_DOTNSBML_DOT__peg_._2452